AGORA2 Salmonella enterica subsp enterica serovar Agona str 04 O 05: Glycerophospholipid metabolism (part 2 of 2)
Organism: Salmonella enterica subsp enterica serovar Agona str 04 O 05
206 reactions and 67 genes.

reaction | equation | compartment | EC | gene rule | PMID
anteisoheptadecanoyl-phosphatidylserine decarboxylase | H+ + Phosphatidylserine (14-methyl-hexadecanoyl, anteiso-C17) → CO2 + Phosphatidylethanolamine (14-methyl-hexadecanoyl, anteiso-C17) | cytosol | 4.1.1.65 | SA04_RS09845 | -
isotetradecanoyl-glycerol-3-phosphate O-acyltransferase | Glycerol 3-phosphate + H+ + fa1coa,Iso-C14:0 CoA Isotetradecanoyl-CoA → 1-isotetradecanoyl-sn-glycerol 3-phosphate (12-methyl-tridecanoyl, iso-C14) + CoA | cytosol | 2.3.1.15 | (SA04_RS14365 or WP_001272784.1) or (SA04_RS26180 and SA04_RS18600) | -
isotetradecanoyl-1-acylglycerol-3-phosphate O-acyltransferase | 1-isotetradecanoyl-sn-glycerol 3-phosphate (12-methyl-tridecanoyl, iso-C14) + fa1coa,Iso-C14:0 CoA Isotetradecanoyl-CoA → CoA + H+ + 1,2-diisotetradecanoyl-sn-glycerol 3-phosphate (12-methyl-tridecanoyl, iso-C14) | cytosol | 2.3.1.51 | SA04_RS23490 or WP_000965730.1 | -
isotetradecanoyl-phosphatidate cytidylyltransferase | CTP + H+ + 1,2-diisotetradecanoyl-sn-glycerol 3-phosphate (12-methyl-tridecanoyl, iso-C14) → CDP-1,2-diisotetradecanoylglycerol (12-methyl-tridecanoyl, iso-C14) + Diphosphate | cytosol | 2.7.7.41 | WP_000922422.1 or SA04_RS26495 | -
isotetradecanoyl-CDPdiacylglycerolsn-glycerol-3-phosphate 3-phosphatidyltransferase | CDP-1,2-diisotetradecanoylglycerol (12-methyl-tridecanoyl, iso-C14) + Glycerol 3-phosphate → CMP + H+ + Phosphatidylglycerophosphate (12-methyltridecanoyl, iso-C14) | cytosol | 2.7.8.5 | WP_001160192.1 or SA04_RS13090 | -
isotetradecanoyl-Phosphatidylglycerophosphate phosphohydrolase | H2O + Phosphatidylglycerophosphate (12-methyltridecanoyl, iso-C14) → Phosphatidylglycerol (12-methyltridecanoyl, iso-C14) + phosphate | cytosol | 3.1.3.27 | (SA04_RS25290 or WP_000154063.1) or (SA04_RS16355 or WP_000948651.1) | -
isotetradecanoyl-CDPdiacylglycerol-serine O-phosphatidyltransferase | CDP-1,2-diisotetradecanoylglycerol (12-methyl-tridecanoyl, iso-C14) + L-serine → CMP + H+ + Phosphatidylserine (12-methyl-tridecanoyl, iso-C14) | cytosol | 2.7.8.8 | SA04_RS27640 | -
isotetradecanoyl-phosphatidylserine decarboxylase | H+ + Phosphatidylserine (12-methyl-tridecanoyl, iso-C14) → CO2 + Phosphatidylethanolamine (12-methyl-tridecanoyl, iso-C14) | cytosol | 4.1.1.65 | SA04_RS09845 | -
isopentadecanoyl-glycerol-3-phosphate O-acyltransferase | Glycerol 3-phosphate + H+ + fa3coa,Iso-C15:0 CoA Isopentadecanoyl-CoA → 1-isopentadecanoyl-sn-glycerol 3-phosphate (13-methyl-tetradecanoyl, iso-C15) + CoA | cytosol | 2.3.1.15 | (SA04_RS14365 or WP_001272784.1) or (SA04_RS18600 and SA04_RS26180) | -
isopentadecanoyl-1-acylglycerol-3-phosphate O-acyltransferase | 1-isopentadecanoyl-sn-glycerol 3-phosphate (13-methyl-tetradecanoyl, iso-C15) + fa3coa,Iso-C15:0 CoA Isopentadecanoyl-CoA → CoA + H+ + 1,2-diisopentadecanoyl-sn-glycerol 3-phosphate (13-methyl-tetradecanoyl, iso-C15) | cytosol | 2.3.1.51 | SA04_RS23490 or WP_000965730.1 | -
isopentadecanoyl-phosphatidate cytidylyltransferase | CTP + H+ + 1,2-diisopentadecanoyl-sn-glycerol 3-phosphate (13-methyl-tetradecanoyl, iso-C15) → CDP-1,2-diisopentadecanoylglycerol (13-methyl-tetradecanoyl, iso-C15) + Diphosphate | cytosol | 2.7.7.41 | SA04_RS26495 or WP_000922422.1 | -
isopentadecanoyl-CDPdiacylglycerolsn-glycerol-3-phosphate 3-phosphatidyltransferase | CDP-1,2-diisopentadecanoylglycerol (13-methyl-tetradecanoyl, iso-C15) + Glycerol 3-phosphate → CMP + H+ + Phosphatidylglycerophosphate (13-methyltetradecanoyl, iso-C15) | cytosol | 2.7.8.5 | WP_001160192.1 or SA04_RS13090 | -
isopentadecanoyl-Phosphatidylglycerophosphate phosphohydrolase | H2O + Phosphatidylglycerophosphate (13-methyltetradecanoyl, iso-C15) → Phosphatidylglycerol (13-methyltetradecanoyl, iso-C15) + phosphate | cytosol | 3.1.3.27 | (SA04_RS25290 or WP_000154063.1) or (WP_000948651.1 or SA04_RS16355) | -
isopentadecanoyl-CDPdiacylglycerol-serine O-phosphatidyltransferase | CDP-1,2-diisopentadecanoylglycerol (13-methyl-tetradecanoyl, iso-C15) + L-serine → CMP + H+ + Phosphatidylserine (13-methyl-tetradecanoyl, iso-C15) | cytosol | 2.7.8.8 | SA04_RS27640 | -
isopentadecanoyl-phosphatidylserine decarboxylase | H+ + Phosphatidylserine (13-methyl-tetradecanoyl, iso-C15) → CO2 + Phosphatidylethanolamine (13-methyl-tetradecanoyl, iso-C15) | cytosol | 4.1.1.65 | SA04_RS09845 | -
isohexadecanoyl-glycerol-3-phosphate O-acyltransferase | Glycerol 3-phosphate + H+ + fa6coa,Iso-C16:0 CoA Isohexadecanoyl-CoA → 1-isohexadecanoyl-sn-glycerol 3-phosphate (14-methyl-pentadecanoyl, iso-C16) + CoA | cytosol | 2.3.1.15 | (WP_001272784.1 or SA04_RS14365) or (SA04_RS18600 and SA04_RS26180) | -
isohexadecanoyl-1-acylglycerol-3-phosphate O-acyltransferase | 1-isohexadecanoyl-sn-glycerol 3-phosphate (14-methyl-pentadecanoyl, iso-C16) + fa6coa,Iso-C16:0 CoA Isohexadecanoyl-CoA → CoA + H+ + 1,2-diisohexadecanoyl-sn-glycerol 3-phosphate (14-methyl-pentadecanoyl, iso-C16) | cytosol | 2.3.1.51 | SA04_RS23490 or WP_000965730.1 | -
isohexadecanoyl-phosphatidate cytidylyltransferase | CTP + H+ + 1,2-diisohexadecanoyl-sn-glycerol 3-phosphate (14-methyl-pentadecanoyl, iso-C16) → CDP-1,2-diisohexadecanoylglycerol (14-methyl-pentadecanoyl, iso-C16) + Diphosphate | cytosol | 2.7.7.41 | WP_000922422.1 or SA04_RS26495 | -
isohexadecanoyl-CDPdiacylglycerolsn-glycerol-3-phosphate 3-phosphatidyltransferase | CDP-1,2-diisohexadecanoylglycerol (14-methyl-pentadecanoyl, iso-C16) + Glycerol 3-phosphate → CMP + H+ + Phosphatidylglycerophosphate (14-methylpentadecanoyl, iso-C16) | cytosol | 2.7.8.5 | WP_001160192.1 or SA04_RS13090 | -
isohexadecanoyl-Phosphatidylglycerophosphate phosphohydrolase | H2O + Phosphatidylglycerophosphate (14-methylpentadecanoyl, iso-C16) → Phosphatidylglycerol (14-methylpentadecanoyl, iso-C16) + phosphate | cytosol | 3.1.3.27 | (SA04_RS25290 or WP_000154063.1) or (SA04_RS16355 or WP_000948651.1) | -
isohexadecanoyl-CDPdiacylglycerol-serine O-phosphatidyltransferase | CDP-1,2-diisohexadecanoylglycerol (14-methyl-pentadecanoyl, iso-C16) + L-serine → CMP + H+ + Phosphatidylserine (14-methyl-pentadecanoyl, iso-C16) | cytosol | 2.7.8.8 | SA04_RS27640 | -
isohexadecanoyl-phosphatidylserine decarboxylase | H+ + Phosphatidylserine (14-methyl-pentadecanoyl, iso-C16) → CO2 + Phosphatidylethanolamine (14-methyl-pentadecanoyl, iso-C16) | cytosol | 4.1.1.65 | SA04_RS09845 | -
isoheptadecanoyl-glycerol-3-phosphate O-acyltransferase | Glycerol 3-phosphate + fa11coa, Iso-C17:0 CoA Isoheptadecanoyl-CoA → 1-isoheptadecanoyl-sn-glycerol 3-phosphate (15-methyl-hexadecanoyl, iso-C17) + CoA | cytosol | 2.3.1.15 | (SA04_RS14365 or WP_001272784.1) or (SA04_RS26180 and SA04_RS18600) | -
isoheptadecanoyl-1-acylglycerol-3-phosphate O-acyltransferase | 1-isoheptadecanoyl-sn-glycerol 3-phosphate (15-methyl-hexadecanoyl, iso-C17) + fa11coa, Iso-C17:0 CoA Isoheptadecanoyl-CoA → CoA + 1,2-diisoheptadecanoyl-sn-glycerol 3-phosphate (15-methyl-hexadecanoyl, iso-C17) | cytosol | 2.3.1.51 | WP_000965730.1 or SA04_RS23490 | -
isoheptadecanoyl-phosphatidate cytidylyltransferase | CTP + H+ + 1,2-diisoheptadecanoyl-sn-glycerol 3-phosphate (15-methyl-hexadecanoyl, iso-C17) → CDP-1,2-diisoheptadecanoylglycerol (15-methyl-hexadecanoyl, iso-C17) + Diphosphate | cytosol | 2.7.7.41 | WP_000922422.1 or SA04_RS26495 | -
isoheptadecanoyl-CDPdiacylglycerolsn-glycerol-3-phosphate 3-phosphatidyltransferase | CDP-1,2-diisoheptadecanoylglycerol (15-methyl-hexadecanoyl, iso-C17) + Glycerol 3-phosphate → CMP + H+ + Phosphatidylglycerophosphate (15-methyl-hexadecanoyl, iso-C17) | cytosol | 2.7.8.5 | WP_001160192.1 or SA04_RS13090 | -
isoheptadecanoyl-Phosphatidylglycerophosphate phosphohydrolase | H2O + Phosphatidylglycerophosphate (15-methyl-hexadecanoyl, iso-C17) → Phosphatidylglycerol (15-methyl-hexadecanoyl, iso-C17) + phosphate | cytosol | 3.1.3.27 | (SA04_RS25290 or WP_000154063.1) or (SA04_RS16355 or WP_000948651.1) | -
isoheptadecanoyl-CDPdiacylglycerol-serine O-phosphatidyltransferase | CDP-1,2-diisoheptadecanoylglycerol (15-methyl-hexadecanoyl, iso-C17) + L-serine → CMP + H+ + Phosphatidylserine (15-methyl-hexadecanoyl, iso-C17) | cytosol | 2.7.8.8 | SA04_RS27640 | -
isoheptadecanoyl-phosphatidylserine decarboxylase | H+ + Phosphatidylserine (15-methyl-hexadecanoyl, iso-C17) → CO2 + Phosphatidylethanolamine (15-methyl-hexadecanoyl, iso-C17) | cytosol | 4.1.1.65 | SA04_RS09845 | -
Glycerol-3-Phosphate Dehydrogenase (NAD) | Glycerol 3-phosphate + NAD+ ⇌ Dihydroxyacetone phosphate + H+ + NADH | cytosol | 1.1.1.94 | SA04_RS21050 or SA04_RS21050 | -
Alkaline Phosphatase | Dihydroxyacetone phosphate + H2O → glycerone + phosphate | cytosol | 3.1.3.1 | WP_000985574.1 | -
Acyl-CoA:glycerone-phosphate O-acyltransferase | Acyl coenzyme A + Dihydroxyacetone phosphate ⇌ 1-acylglycerone 3-phosphate(2-) + CoA + H+ | cytosol | - | WP_001122767.1 or SA04_RS14635 | -
glycerol-3-phosphate dehydrogenase (NADP) | Glycerol 3-phosphate + NADP+ → Dihydroxyacetone phosphate + H+ + NADPH | cytosol | 1.1.1.94 | SA04_RS21050 or SA04_RS21050 | -
glycerol-3-phosphate dehydrogenase (ubiquinone-8) | Glycerol 3-phosphate + Ubiquinone-8 → Dihydroxyacetone phosphate + Ubiquinol-8 | cytosol | 1.1.99.5 | WP_000448178.1 | -
glycerol-3-phosphate dehydrogenase (menaquinone-8) | Glycerol 3-phosphate + Menaquinone 8 → Dihydroxyacetone phosphate + Menaquinol 8 | cytosol | 1.1.99.5 | SA04_RS11080 or (SA04_RS12715 and (WP_000667161.1 or SA04_RS12710)) | -
glycerol-3-phosphate dehydrogenase (demethylmenaquinone-8) | 2-Demethylmenaquinone 8 + Glycerol 3-phosphate → 2-Demethylmenaquinol 8 + Dihydroxyacetone phosphate | cytosol | 1.1.99.5 | SA04_RS11080 or (SA04_RS12715 and (WP_000667161.1 or SA04_RS12710)) | -
glycerol 3 phosphate dehydrogenase FAD irreversible | FAD + Glycerol 3-phosphate → Dihydroxyacetone phosphate + FADH2 | cytosol | - | (WP_000667161.1 or SA04_RS12710) or SA04_RS11080 or SA04_RS12715 or WP_000448178.1 | -
Phosphatidylserine syntase (n-C14:0) | CDP-1,2-ditetradecanoylglycerol + L-serine → CMP + H+ + phosphatidylserine (ditetradecanoyl, n-C14:0) | cytosol | 2.7.8.8 | SA04_RS27640 | -
Phosphatidylserine decarboxylase (n-C14:0) | H+ + phosphatidylserine (ditetradecanoyl, n-C14:0) → CO2 + phosphatidylethanolamine (ditetradecanoyl, n-C14:0) | cytosol | 4.1.1.65 | SA04_RS09845 | -
N-Acyl-L-amino-acid amidohydrolase | N-Acyl-L-amino acid + H2O ⇌ R total + H+ + L-2-Amino acid | cytosol | - | WP_001277822.1 | -
CDP-choline:1-alkyl-2-acetylglycerol cholinephosphotransferase | 1-Alkyl-2-acetyl-sn-glycerol + CDPcholine ⇌ 2-Acetyl-1-alkyl-sn-glycero-3-phosphocholine + CMP + H+ | cytosol | - | WP_000052221.1 | -
6-carboxyhexanoate-CoA ligase | ATP + CoA + Pimelate → AMP + Pimeloyl-CoA + Diphosphate | cytosol | 6.2.1.14 | - | -
diacylglycerol kinase (n-C12:0) | 1,2-Diacyl-sn-glycerol (didodecanoyl, n-C12:0) + ATP → ADP + H+ + 1,2-didodecanoyl-sn-glycerol 3-phosphate | cytosol | 2.7.1.107 | WP_000002900.1 or SA04_RS14360 | -
diacylglycerol kinase (n-C14:0) | 1,2-Diacyl-sn-glycerol (ditetradecanoyl, n-C14:0) + ATP → ADP + H+ + 1,2-ditetradecanoyl-sn-glycerol 3-phosphate | cytosol | 2.7.1.107 | WP_000002900.1 or SA04_RS14360 | -
diacylglycerol kinase (n-C14:1) | 1,2-Diacyl-sn-glycerol (ditetradec-7-enoyl, n-C14:1) + ATP → ADP + H+ + 1,2-ditetradec-7-enoyl-sn-glycerol 3-phosphate | cytosol | 2.7.1.107 | SA04_RS14360 or WP_000002900.1 | -
diacylglycerol kinase (n-C16:0) | 1,2-Diacyl-sn-glycerol (dihexadecanoyl, n-C16:0) + ATP → ADP + H+ + 1,2-dihexadecanoyl-sn-glycerol 3-phosphate | cytosol | 2.7.1.107 | WP_000002900.1 or SA04_RS14360 | -
diacylglycerol kinase (n-C16:1) | 1,2-Diacyl-sn-glycerol (dihexadec-9-enoyl, n-C16:1) + ATP → ADP + H+ + 1,2-dihexadec-9-enoyl-sn-glycerol 3-phosphate | cytosol | 2.7.1.107 | WP_000002900.1 or SA04_RS14360 | -
diacylglycerol kinase (n-C18:0) | 1,2-Diacyl-sn-glycerol (dioctadecanoyl, n-C18:0) + ATP → ADP + H+ + 1,2-dioctadecanoyl-sn-glycerol 3-phosphate | cytosol | 2.7.1.107 | WP_000002900.1 or SA04_RS14360 | -
diacylglycerol kinase (n-C18:1) | 1,2-Diacyl-sn-glycerol (dioctadec-11-enoyl, n-C18:1) + ATP → ADP + H+ + 1,2-dioctadec-11-enoyl-sn-glycerol 3-phosphate | cytosol | 2.7.1.107 | WP_000002900.1 or SA04_RS14360 | -
Ethanolamine-Phosphate Cytidylyltransferase | (2-Aminoethyl)phosphonate + CTP + H+ → CMP-2-aminoethylphosphonate + Diphosphate | cytosol | 2.7.7.14 | SA04_RS09695 | -
Glycerophosphodiester Phosphodiesterase (Glycerophosphocholine) | sn-Glycero-3-phosphocholine + H2O → Choline + Glycerol 3-phosphate + H+ | cytosol | 3.1.4.2, 3.1.4.46 | (SA04_RS11210 or WP_000073548.1 or WP_000858952.1) or SA04_RS12725 | -
Choline dehydrogenase (NADP) | Choline + NADP+ ⇌ betaine aldehyde + H+ + NADPH | cytosol | - | SA04_RS17075 or SA04_RS22255 or SA04_RS16165 or WP_000864936.1 or WP_000152567.1 | -
Phosphatidylcholine:Sterol O-Acyltransferase | cholesterol + Phosphatidylcholine → lysophosphatidylcholine + cholesterol ester | cytosol | 2.3.1.43 | WP_000118931.1 or SA04_RS27090 | -
Lysolecithin 2,3-acylmutase | 2-Acyl-Sn-Glycero-3-Phosphocholine ⇌ lysophosphatidylcholine | cytosol | - | WP_000071169.1 or SA04_RS12240 | -
anteisoheptadecanoyl-Diacylglycerol kinase | 1,2-Dianteisoheptadecanoyl-sn-glycerol + ATP → ADP + H+ + 1,2-dianteisoheptadecanoyl-sn-glycerol 3-phosphate (14-methyl-hexadecanoyl, anteiso-C17) | cytosol | 2.7.1.107 | SA04_RS14360 or WP_000002900.1 | -
anteisopentadecanoyl-Diacylglycerol kinase | 1,2-Dianteisopentadecanoyl-sn-glycerol + ATP → ADP + H+ + 1,2-dianteisopentadecanoyl-sn-glycerol 3-phosphate (12-methyl-tetradecanoyl, anteiso-C15) | cytosol | 2.7.1.107 | SA04_RS14360 or WP_000002900.1 | -
isoheptadecanoyl-Diacylglycerol kinase | 1,2-Diisoheptadecanoyl-sn-glycerol + ATP → ADP + H+ + 1,2-diisoheptadecanoyl-sn-glycerol 3-phosphate (15-methyl-hexadecanoyl, iso-C17) | cytosol | 2.7.1.107 | SA04_RS14360 or WP_000002900.1 | -
isohexadecanoyl-Diacylglycerol kinase | 1,2-Diisohexadecanoyl-sn-glycerol + ATP → ADP + H+ + 1,2-diisohexadecanoyl-sn-glycerol 3-phosphate (14-methyl-pentadecanoyl, iso-C16) | cytosol | 2.7.1.107 | WP_000002900.1 or SA04_RS14360 | -
isopentadecanoyl-Diacylglycerol kinase | 1,2-Diisopentadecanoyl-sn-glycerol + ATP → ADP + H+ + 1,2-diisopentadecanoyl-sn-glycerol 3-phosphate (13-methyl-tetradecanoyl, iso-C15) | cytosol | 2.7.1.107 | SA04_RS14360 or WP_000002900.1 | -
isotetradecanoyl-Diacylglycerol kinase | 1,2-Diisotetradecanoyl-sn-glycerol + ATP → ADP + H+ + 1,2-diisotetradecanoyl-sn-glycerol 3-phosphate (12-methyl-tridecanoyl, iso-C14) | cytosol | 2.7.1.107 | SA04_RS14360 or WP_000002900.1 | -
Lysophospholipase L1 (2-acylglycerophosphoethanolamine, n-C12:0) | 1-Acyl-sn-glycero-3-phosphoethanolamine (n-C12:0) + H2O → laurate + sn-Glycero-3-phosphoethanolamine + H+ | cytosol | 3.1.1.5 | SA04_RS11920 or WP_000487685.1 | -
Glycerophosphodiester phosphodiesterase (Glycerophosphoethanolamine) | sn-Glycero-3-phosphoethanolamine + H2O → Ethanolamine + Glycerol 3-phosphate + H+ | cytosol | 3.1.4.46 | (WP_000858952.1 or WP_000073548.1 or SA04_RS11210) or SA04_RS12725 | -
Lysophospholipase L1 (2-acylglycerophosphoethanolamine, n-C14:0) | 1-Acyl-sn-glycero-3-phosphoethanolamine (n-C14:0) + H2O → sn-Glycero-3-phosphoethanolamine + H+ + tetradecanoate (n-C14:0) | cytosol | 3.1.1.5 | SA04_RS11920 or WP_000487685.1 | -
Lysophospholipase L1 (2-acylglycerophosphoethanolamine, n-C14:1) | 1-Acyl-sn-glycero-3-phosphoethanolamine (n-C14:1) + H2O → sn-Glycero-3-phosphoethanolamine + H+ + tetradecenoate (n-C14:1) | cytosol | 3.1.1.5 | SA04_RS11920 or WP_000487685.1 | -
Lysophospholipase L1 (2-acylglycerophosphoethanolamine, n-C16:0) | 1-Acyl-sn-glycero-3-phosphoethanolamine (n-C16:0) + H2O → sn-Glycero-3-phosphoethanolamine + H+ + Hexadecanoate (n-C16:0) | cytosol | 3.1.1.5 | SA04_RS11920 or WP_000487685.1 | -
Lysophospholipase L1 (2-acylglycerophosphoethanolamine, n-C16:1) | 1-Acyl-sn-glycero-3-phosphoethanolamine (n-C16:1) + H2O → sn-Glycero-3-phosphoethanolamine + H+ + Hexadecenoate (n-C16:1) | cytosol | 3.1.1.5 | SA04_RS11920 or WP_000487685.1 | -
Lysophospholipase L1 (2-acylglycerophosphoethanolamine, n-C18:0) | 1-Acyl-sn-glycero-3-phosphoethanolamine (n-C18:0) + H2O → sn-Glycero-3-phosphoethanolamine + H+ + octadecanoate (n-C18:0) | cytosol | 3.1.1.5 | SA04_RS11920 or WP_000487685.1 | -
Lysophospholipase L1 (2-acylglycerophosphoethanolamine, n-C18:1) | 1-Acyl-sn-glycero-3-phosphoethanolamine (n-C18:1) + H2O → sn-Glycero-3-phosphoethanolamine + H+ + octadecenoate (n-C18:1) | cytosol | 3.1.1.5 | SA04_RS11920 or WP_000487685.1 | -
Lysophospholipase L1 (2-acylglycerophosphoglycerol, n-C12:0) | 1-Acyl-sn-glycero-3-phosphoglycerol (n-C12:0) + H2O → laurate + Glycerophosphoglycerol + H+ | cytosol | 3.1.1.5 | WP_000487685.1 or SA04_RS11920 | -
Glycerophosphodiester phosphodiesterase (Glycerophosphoglycerol) | Glycerophosphoglycerol + H2O → Glycerol 3-phosphate + Glycerol + H+ | cytosol | 3.1.4.46 | (WP_000073548.1 or WP_000858952.1 or SA04_RS11210) or SA04_RS12725 | -
Lysophospholipase L1 (2-acylglycerophosphoglycerol, n-C14:0) | 1-Acyl-sn-glycero-3-phosphoglycerol (n-C14:0) + H2O → Glycerophosphoglycerol + H+ + tetradecanoate (n-C14:0) | cytosol | 3.1.1.5 | WP_000487685.1 or SA04_RS11920 | -
Lysophospholipase L1 (2-acylglycerophosphoglycerol, n-C14:1) | 1-Acyl-sn-glycero-3-phosphoglycerol (n-C14:1) + H2O → Glycerophosphoglycerol + H+ + tetradecenoate (n-C14:1) | cytosol | 3.1.1.5 | WP_000487685.1 or SA04_RS11920 | -
Lysophospholipase L1 (2-acylglycerophosphoglycerol, n-C16:0) | 1-Acyl-sn-glycero-3-phosphoglycerol (n-C16:0) + H2O → Glycerophosphoglycerol + H+ + Hexadecanoate (n-C16:0) | cytosol | 3.1.1.5 | SA04_RS11920 or WP_000487685.1 | -
Lysophospholipase L1 (2-acylglycerophosphoglycerol, n-C16:1) | 1-Acyl-sn-glycero-3-phosphoglycerol (n-C16:1) + H2O → Glycerophosphoglycerol + H+ + Hexadecenoate (n-C16:1) | cytosol | 3.1.1.5 | WP_000487685.1 or SA04_RS11920 | -
Lysophospholipase L1 (2-acylglycerophosphoglycerol, n-C18:0) | 1-Acyl-sn-glycero-3-phosphoglycerol (n-C18:0) + H2O → Glycerophosphoglycerol + H+ + octadecanoate (n-C18:0) | cytosol | 3.1.1.5 | SA04_RS11920 or WP_000487685.1 | -
Lysophospholipase L1 (2-acylglycerophosphoglycerol, n-C18:1) | 1-Acyl-sn-glycero-3-phosphoglycerol (n-C18:1) + H2O → Glycerophosphoglycerol + H+ + octadecenoate (n-C18:1) | cytosol | 3.1.1.5 | WP_000487685.1 or SA04_RS11920 | -
Lysophospholipase L2 (2-acylglycerophosphotidate, n-C12:0) | 2-dodecanoyl-sn-glycerol 3-phosphate + H2O → laurate + Glycerol 3-phosphate + 2 H+ | cytosol | 3.1.1.5 | WP_000487685.1 or SA04_RS11920 | -
Lysophospholipase L2 (2-acylglycerophosphotidate, n-C14:0) | 2-tetradecanoyl-sn-glycerol 3-phosphate + H2O → Glycerol 3-phosphate + 2 H+ + tetradecanoate (n-C14:0) | cytosol | 3.1.1.5 | SA04_RS11920 or WP_000487685.1 | -
Lysophospholipase L2 (2-acylglycerophosphotidate, n-C14:1) | 2-tetradec-7-enoyl-sn-glycerol 3-phosphate + H2O → Glycerol 3-phosphate + 2 H+ + tetradecenoate (n-C14:1) | cytosol | 3.1.1.5 | SA04_RS11920 or WP_000487685.1 | -
Lysophospholipase L2 (2-acylglycerophosphotidate, n-C16:0) | 2-hexadecanoyl-sn-glycerol 3-phosphate + H2O → Glycerol 3-phosphate + 2 H+ + Hexadecanoate (n-C16:0) | cytosol | 3.1.1.5 | WP_000487685.1 or SA04_RS11920 | -
Lysophospholipase L2 (2-acylglycerophosphotidate, n-C16:1) | 2-hexadec-9-enoyl-sn-glycerol 3-phosphate + H2O → Glycerol 3-phosphate + 2 H+ + Hexadecenoate (n-C16:1) | cytosol | 3.1.1.5 | SA04_RS11920 or WP_000487685.1 | -
Lysophospholipase L2 (2-acylglycerophosphotidate, n-C18:0) | 2-octadecanoyl-sn-glycerol 3-phosphate + H2O → Glycerol 3-phosphate + 2 H+ + octadecanoate (n-C18:0) | cytosol | 3.1.1.5 | WP_000487685.1 or SA04_RS11920 | -
Lysophospholipase L2 (2-acylglycerophosphotidate, n-C18:1) | 2-octadec-11-enoyl-sn-glycerol 3-phosphate + H2O → Glycerol 3-phosphate + 2 H+ + octadecenoate (n-C18:1) | cytosol | 3.1.1.5 | WP_000487685.1 or SA04_RS11920 | -
Lysophospholipase L2 (2-acylglycerophosphoethanolamine, n-C12:0) | 2-Acyl-sn-glycero-3-phosphoethanolamine (n-C12:0) + H2O → laurate + sn-Glycero-3-phosphoethanolamine + H+ | cytosol | 3.1.1.5 | WP_000487685.1 or SA04_RS11920 | -
Lysophospholipase L2 (2-acylglycerophosphoethanolamine, n-C14:0) | 2-Acyl-sn-glycero-3-phosphoethanolamine (n-C14:0) + H2O → sn-Glycero-3-phosphoethanolamine + H+ + tetradecanoate (n-C14:0) | cytosol | 3.1.1.5 | WP_000487685.1 or SA04_RS11920 | -
Lysophospholipase L2 (2-acylglycerophosphoethanolamine, n-C14:1) | 2-Acyl-sn-glycero-3-phosphoethanolamine (n-C14:1) + H2O → sn-Glycero-3-phosphoethanolamine + H+ + tetradecenoate (n-C14:1) | cytosol | 3.1.1.5 | WP_000487685.1 or SA04_RS11920 | -
Lysophospholipase L2 (2-acylglycerophosphoethanolamine, n-C16:0) | 2-Acyl-sn-glycero-3-phosphoethanolamine (n-C16:0) + H2O → sn-Glycero-3-phosphoethanolamine + H+ + Hexadecanoate (n-C16:0) | cytosol | 3.1.1.5 | WP_000487685.1 or SA04_RS11920 | -
Lysophospholipase L2 (2-acylglycerophosphoethanolamine, n-C16:1) | 2-Acyl-sn-glycero-3-phosphoethanolamine (n-C16:1) + H2O → sn-Glycero-3-phosphoethanolamine + H+ + Hexadecenoate (n-C16:1) | cytosol | 3.1.1.5 | WP_000487685.1 or SA04_RS11920 | -
Lysophospholipase L2 (2-acylglycerophosphoethanolamine, n-C18:0) | 2-Acyl-sn-glycero-3-phosphoethanolamine (n-C18:0) + H2O → sn-Glycero-3-phosphoethanolamine + H+ + octadecanoate (n-C18:0) | cytosol | 3.1.1.5 | WP_000487685.1 or SA04_RS11920 | -
Lysophospholipase L2 (2-acylglycerophosphoethanolamine, n-C18:1) | 2-Acyl-sn-glycero-3-phosphoethanolamine (n-C18:1) + H2O → sn-Glycero-3-phosphoethanolamine + H+ + octadecenoate (n-C18:1) | cytosol | 3.1.1.5 | SA04_RS11920 or WP_000487685.1 | -
Lysophospholipase L2 (2-acylglycerophosphoglycerol, n-C12:0) | 2-Acyl-sn-glycero-3-phosphoglycerol (n-C12:0) + H2O → laurate + Glycerophosphoglycerol + H+ | cytosol | 3.1.1.5 | SA04_RS11920 or WP_000487685.1 | -
Lysophospholipase L2 (2-acylglycerophosphoglycerol, n-C14:0) | 2-Acyl-sn-glycero-3-phosphoglycerol (n-C14:0) + H2O → Glycerophosphoglycerol + H+ + tetradecanoate (n-C14:0) | cytosol | 3.1.1.5 | SA04_RS11920 or WP_000487685.1 | -
Lysophospholipase L2 (2-acylglycerophosphoglycerol, n-C14:1) | 2-Acyl-sn-glycero-3-phosphoglycerol (n-C14:1) + H2O → Glycerophosphoglycerol + H+ + tetradecenoate (n-C14:1) | cytosol | 3.1.1.5 | WP_000487685.1 or SA04_RS11920 | -
Lysophospholipase L2 (2-acylglycerophosphoglycerol, n-C16:0) | 2-Acyl-sn-glycero-3-phosphoglycerol (n-C16:0) + H2O → Glycerophosphoglycerol + H+ + Hexadecanoate (n-C16:0) | cytosol | 3.1.1.5 | WP_000487685.1 or SA04_RS11920 | -
Lysophospholipase L2 (2-acylglycerophosphoglycerol, n-C16:1) | 2-Acyl-sn-glycero-3-phosphoglycerol (n-C16:1) + H2O → Glycerophosphoglycerol + H+ + Hexadecenoate (n-C16:1) | cytosol | 3.1.1.5 | WP_000487685.1 or SA04_RS11920 | -
Lysophospholipase L2 (2-acylglycerophosphoglycerol, n-C18:0) | 2-Acyl-sn-glycero-3-phosphoglycerol (n-C18:0) + H2O → Glycerophosphoglycerol + H+ + octadecanoate (n-C18:0) | cytosol | 3.1.1.5 | SA04_RS11920 or WP_000487685.1 | -
Lysophospholipase L2 (2-acylglycerophosphoglycerol, n-C18:1) | 2-Acyl-sn-glycero-3-phosphoglycerol (n-C18:1) + H2O → Glycerophosphoglycerol + H+ + octadecenoate (n-C18:1) | cytosol | 3.1.1.5 | SA04_RS11920 or WP_000487685.1 | -
Serine-phosphoethanolamine ethanolaminephosphohydrolase | H2O + Serine phosphoethanolamine ⇌ O-phosphonatoethanaminium(1-) + H+ + L-serine | cytosol | - | SA04_RS23540 | -
Phosphoethanolamine Cytidyltransferase | CTP + O-phosphonatoethanaminium(1-) + H+ → CDP-ethanolamine(1-) + Diphosphate | cytosol | 2.7.7.14 | SA04_RS09695 | -
Alkyl Acylglycerol Phosphoethanolamine Transferase | 1-alkyl 2-acylglycerol + CDP-ethanolamine(1-) + H+ → 1-alkyl 2-acylglycerol 3-phosphoethanolamine + CMP + H2O | cytosol | - | SA04_RS08900 or WP_000964138.1 | -
S-Adenosyl-L-Methionine:Ethanolamine-Phosphate N-Methyltransferase | S-Adenosyl-L-methionine + O-phosphonatoethanaminium(1-) ⇌ N-methylethanolaminium phosphate(1-) + S-Adenosyl-L-homocysteine + H+ | cytosol | 2.1.1.103 | WP_000138962.1 | -
CTP:N-methylethanolamine-phosphate cytidylyltransferase | N-methylethanolaminium phosphate(1-) + CTP + H+ ⇌ CDP-N-methylethanolamine + Diphosphate | cytosol | - | WP_000741640.1 or SA04_RS07605 | -